Carbon metabolism - Enterococcus gilvus
KEGG pathway egv01200
Organism: Enterococcus gilvus (Prokaryotes > Bacteria > Bacilli > Enterococcus)
Genes are placed on KEGG's reference pathway by orthology. The organism may not use every step.
Class: Pathway map

Carbon metabolism is the most basic aspect of life. This map presents an overall view of central carbon metabolism, where the number of carbons is shown for each compound denoted by a circle, excluding a cofactor (CoA, CoM, THF, or THMPT) that is replaced by an asterisk. The map contains carbon utilization pathways of glycolysis (map00010), pentose phosphate pathway (map00030), and citrate cycle (map00020), and six known carbon fixation pathways (map00710 and map00720) as well as some pathways of methane metabolism (map00680). The six carbon fixation pathways are: (1) reductive pentose phosphate cycle (Calvin cycle) in plants and cyanobacteria that perform oxygenic photosynthesis, (2) reductive citrate cycle in photosynthetic green sulfur bacteria and some chemolithoautotrophs, (3) 3-hydroxypropionate bi-cycle in photosynthetic green nonsulfur bacteria, two variants of 4-hydroxybutyrate pathways in Crenarchaeota called (4) hydroxypropionate-hydroxybutyrate cycle and (5) dicarboxylate-hydroxybutyrate cycle, and (6) reductive acetyl-CoA pathway in methanogenic bacteria.

## Pentose phosphate pathway (Pentose phosphate cycle) (module M00004, complete in this genome)
1. beta-D-Glucose 6-phosphate => D-Glucono-1,5-lactone 6-phosphate. beta-D-Glucose 6-phosphate + NADP+ <=> D-Glucono-1,5-lactone 6-phosphate + NADPH + H+ (R02736, EC 1.1.1.363, 1.1.1.49). Catalysed by glucose-6-phosphate 1-dehydrogenase: EGCR1_08235. Alternatively: beta-D-Glucose 6-phosphate + NAD+ <=> D-Glucono-1,5-lactone 6-phosphate + NADH + H+ (R10907, EC 1.1.1.363). Catalysed by glucose-6-phosphate 1-dehydrogenase: EGCR1_08235.
2. D-Glucono-1,5-lactone 6-phosphate => 6-Phospho-D-gluconate. D-Glucono-1,5-lactone 6-phosphate + H2O <=> 6-Phospho-D-gluconate (R02035, EC 3.1.1.31). Catalysed by 6-phosphogluconolactonase: EGCR1_08705.
3. 6-Phospho-D-gluconate => D-Ribulose 5-phosphate. 6-Phospho-D-gluconate + NADP+ <=> D-Ribulose 5-phosphate + CO2 + NADPH + H+ (R01528, EC 1.1.1.44). Catalysed by 6-phosphogluconate dehydrogenase: EGCR1_06505. Alternatively: 6-Phospho-D-gluconate + NAD+ <=> D-Ribulose 5-phosphate + CO2 + NADH + H+ (R10221, EC 1.1.1.343). Catalysed by 6-phosphogluconate dehydrogenase: EGCR1_06505.
4. D-Ribulose 5-phosphate <=> D-Xylulose 5-phosphate (R01529, EC 5.1.3.1). Catalysed by ribulose-phosphate 3-epimerase: EGCR1_11025.
5. From the product of step 3: D-Ribulose 5-phosphate <=> D-Ribose 5-phosphate. D-Ribose 5-phosphate <=> D-Ribulose 5-phosphate (R01056, EC 5.3.1.6). Catalysed by ribose 5-phosphate isomerase A: EGCR1_13440; ribose 5-phosphate isomerase B: rpiB (EGCR1_15850).
6. D-Ribose 5-phosphate + D-Xylulose 5-phosphate <=> Sedoheptulose 7-phosphate + D-Glyceraldehyde 3-phosphate. Sedoheptulose 7-phosphate + D-Glyceraldehyde 3-phosphate <=> D-Ribose 5-phosphate + D-Xylulose 5-phosphate (R01641, EC 2.2.1.1). Catalysed by transketolase: tkt (EGCR1_05265), EGCR1_13860, EGCR1_13865, EGCR1_15805, EGCR1_15810.
7. Sedoheptulose 7-phosphate + D-Glyceraldehyde 3-phosphate <=> D-Erythrose 4-phosphate + D-Fructose 6-phosphate (R08575, EC 2.2.1.2). Catalysed by transaldolase: fsa (EGCR1_15845).
8. D-Erythrose 4-phosphate + D-Xylulose 5-phosphate <=> D-Fructose 6-phosphate + D-Glyceraldehyde 3-phosphate. D-Fructose 6-phosphate + D-Glyceraldehyde 3-phosphate <=> D-Erythrose 4-phosphate + D-Xylulose 5-phosphate (R01067, EC 2.2.1.1). Catalysed by transketolase: tkt, EGCR1_13860, EGCR1_13865, EGCR1_15805, EGCR1_15810.
9. D-Fructose 6-phosphate <=> alpha-D-Glucose 6-phosphate. alpha-D-Glucose 6-phosphate <=> D-Fructose 6-phosphate (R13199, EC 5.3.1.9). Catalysed by glucose-6-phosphate isomerase: EGCR1_06620; glucose-6-phosphate isomerase, archaeal: EGCR1_09900, EGCR1_09915.
10. alpha-D-Glucose 6-phosphate <=> beta-D-Glucose 6-phosphate (R02739, EC 5.3.1.9). Catalysed by glucose-6-phosphate isomerase: EGCR1_06620; glucose-6-phosphate isomerase, archaeal: EGCR1_09900, EGCR1_09915.

## Glycolysis (Embden-Meyerhof pathway), glucose => pyruvate (module M00001, complete in this genome)
1. alpha-D-Glucose => alpha-D-Glucose 6-phosphate. ATP + alpha-D-Glucose <=> ADP + alpha-D-Glucose 6-phosphate (R01786, EC 2.7.1.2). Catalysed by glucokinase: EGCR1_07645.
2. alpha-D-Glucose 6-phosphate <=> D-Fructose 6-phosphate. Reaction R13199 (EGCR1_06620, EGCR1_09900, EGCR1_09915), as in step 9 of module M00004.
3. D-Fructose 6-phosphate => D-Fructose 1,6-bisphosphate. ATP + D-Fructose 6-phosphate <=> ADP + D-Fructose 1,6-bisphosphate (R00756, EC 2.7.1.11). Catalysed by 6-phosphofructokinase 1: pfkA (EGCR1_06525).
4. D-Fructose 1,6-bisphosphate <=> Glycerone phosphate + D-Glyceraldehyde 3-phosphate (R01068, EC 4.1.2.13). Catalysed by fructose-bisphosphate aldolase, class II: EGCR1_00575, EGCR1_03185, EGCR1_03660, EGCR1_11265, EGCR1_11335, EGCR1_11340, EGCR1_15415, EGCR1_15895.
5. Glycerone phosphate <=> D-Glyceraldehyde 3-phosphate. D-Glyceraldehyde 3-phosphate <=> Glycerone phosphate (R01015, EC 5.3.1.1). Catalysed by triosephosphate isomerase (TIM): EGCR1_00680, EGCR1_03635, EGCR1_15840.
6. D-Glyceraldehyde 3-phosphate <=> 3-Phospho-D-glyceroyl phosphate. D-Glyceraldehyde 3-phosphate + Orthophosphate + NAD+ <=> 3-Phospho-D-glyceroyl phosphate + NADH + H+ (R01061, EC 1.2.1.12). Catalysed by glyceraldehyde 3-phosphate dehydrogenase (phosphorylating): gap (EGCR1_03625), gap (EGCR1_05205).
7. 3-Phospho-D-glyceroyl phosphate <=> 3-Phospho-D-glycerate. ATP + 3-Phospho-D-glycerate <=> ADP + 3-Phospho-D-glyceroyl phosphate (R01512, EC 2.7.2.3). Catalysed by phosphoglycerate kinase: EGCR1_03630.
8. 3-Phospho-D-glycerate <=> 2-Phospho-D-glycerate. 2-Phospho-D-glycerate <=> 3-Phospho-D-glycerate (R01518, EC 5.4.2.11). Catalysed by 2,3-bisphosphoglycerate-dependent phosphoglycerate mutase: EGCR1_06145, EGCR1_13435.
9. 2-Phospho-D-glycerate <=> Phosphoenolpyruvate. 2-Phospho-D-glycerate <=> Phosphoenolpyruvate + H2O (R00658, EC 4.2.1.11). Catalysed by enolase 1/2/3: EGCR1_00385, EGCR1_03640.
10. Phosphoenolpyruvate => Pyruvate. ATP + Pyruvate <=> ADP + Phosphoenolpyruvate (R00200, EC 2.7.1.40). Catalysed by pyruvate kinase: pyk (EGCR1_06520).

## Formaldehyde assimilation, ribulose monophosphate pathway (module M00345, complete in this genome)
1. D-Ribulose 5-phosphate + Formaldehyde <=> D-arabino-Hex-3-ulose 6-phosphate (R05338, EC 4.1.2.43). Catalysed by 3-hexulose-6-phosphate synthase: hxlA (EGCR1_00760), EGCR1_06790.
2. D-arabino-Hex-3-ulose 6-phosphate <=> D-Fructose 6-phosphate (R05339, EC 5.3.1.27). Catalysed by 6-phospho-3-hexuloisomerase: hxlB (EGCR1_00755), hxlB (EGCR1_06785), EGCR1_06900.
3. D-Fructose 6-phosphate => D-Fructose 1,6-bisphosphate. Reaction R00756 (pfkA), as in step 3 of module M00001.
4. D-Fructose 1,6-bisphosphate <=> D-Glyceraldehyde 3-phosphate. Reaction R01068 (EGCR1_00575, EGCR1_03185, EGCR1_03660, EGCR1_11265, EGCR1_11335, EGCR1_11340, EGCR1_15415, EGCR1_15895), as in step 4 of module M00001.

## Citrate cycle, first carbon oxidation, oxaloacetate => 2-oxoglutarate (module M00010, complete in this genome)
1. Oxaloacetate + Acetyl-CoA <=> Citrate. Citrate + CoA <=> Acetyl-CoA + H2O + Oxaloacetate (R00351, EC 2.3.3.1, 2.3.3.5). Catalysed by citrate synthase: EGCR1_06825.
2. Citrate => Isocitrate. Citrate <=> cis-Aconitate + H2O (R01325, EC 4.2.1.3). Catalysed by aconitate hydratase: acnA (EGCR1_06830). Then: Isocitrate <=> cis-Aconitate + H2O (R01900, EC 4.2.1.3). Catalysed by aconitate hydratase: acnA. Alternatively: Citrate <=> Isocitrate (R01324, EC 4.2.1.3). Catalysed by aconitate hydratase: acnA.
3. Isocitrate => 2-Oxoglutarate. Isocitrate + NADP+ <=> Oxalosuccinate + NADPH + H+ (R01899, EC 1.1.1.42). Catalysed by isocitrate dehydrogenase: EGCR1_06835. Then: Oxalosuccinate <=> 2-Oxoglutarate + CO2 (R00268, EC 1.1.1.42). Catalysed by isocitrate dehydrogenase: EGCR1_06835. Alternatively: Isocitrate + NADP+ <=> 2-Oxoglutarate + CO2 + NADPH + H+ (R00267, EC 1.1.1.42). Catalysed by isocitrate dehydrogenase: EGCR1_06835.

## Pyruvate oxidation, pyruvate => acetyl-CoA (module M00307, complete in this genome)
1. Pyruvate + Thiamin diphosphate => 2-(alpha-Hydroxyethyl)thiamine diphosphate. Pyruvate + Thiamin diphosphate <=> 2-(alpha-Hydroxyethyl)thiamine diphosphate + CO2 (R00014, EC 1.2.4.1). Catalysed by pyruvate dehydrogenase E1 component subunit alpha: pdhA (EGCR1_05890); pyruvate dehydrogenase E1 component subunit beta: EGCR1_05885.
2. 2-(alpha-Hydroxyethyl)thiamine diphosphate + Enzyme N6-(lipoyl)lysine <=> [Dihydrolipoyllysine-residue acetyltransferase] S-acetyldihydrolipoyllysine + Thiamin diphosphate (R03270, EC 1.2.4.1). Catalysed by pyruvate dehydrogenase E1 component subunit alpha: pdhA; pyruvate dehydrogenase E1 component subunit beta: EGCR1_05885.
3. [Dihydrolipoyllysine-residue acetyltransferase] S-acetyldihydrolipoyllysine => Acetyl-CoA + Enzyme N6-(dihydrolipoyl)lysine. Acetyl-CoA + Enzyme N6-(dihydrolipoyl)lysine <=> CoA + [Dihydrolipoyllysine-residue acetyltransferase] S-acetyldihydrolipoyllysine (R02569, EC 2.3.1.12). Catalysed by pyruvate dehydrogenase E2 component (dihydrolipoyllysine-residue acetyltransferase): EGCR1_05880, EGCR1_12995, EGCR1_17685.
  Alternative to steps 1-3: Pyruvate => Acetyl-CoA. Pyruvate + CoA + NAD+ <=> Acetyl-CoA + CO2 + NADH + H+ (R00209, EC 1.2.1.104). Catalysed by pyruvate dehydrogenase E1 component subunit alpha: pdhA; pyruvate dehydrogenase E1 component subunit beta: EGCR1_05885; dihydrolipoyl dehydrogenase: lpdA (EGCR1_05875), lpdA (EGCR1_13000), lpdA (EGCR1_17670); pyruvate dehydrogenase E2 component (dihydrolipoyllysine-residue acetyltransferase): EGCR1_05880, EGCR1_12995, EGCR1_17685. Alternatively: 2 Reduced ferredoxin + Acetyl-CoA + CO2 + 2 H+ <=> 2 Oxidized ferredoxin + Pyruvate + CoA (R01196, EC 1.2.7.1). Catalysed by pyruvate-ferredoxin/flavodoxin oxidoreductase: nifJ (EGCR1_05735), nifJ (EGCR1_06285). Alternatively: Pyruvate + CoA + Oxidized flavodoxin <=> Acetyl-CoA + CO2 + Reduced flavodoxin (R10866, EC 1.2.8.1). Catalysed by pyruvate-ferredoxin/flavodoxin oxidoreductase: nifJ.
4. Enzyme N6-(dihydrolipoyl)lysine => Enzyme N6-(lipoyl)lysine. Enzyme N6-(dihydrolipoyl)lysine + NAD+ <=> Enzyme N6-(lipoyl)lysine + NADH + H+ (R07618, EC 1.8.1.4). Catalysed by dihydrolipoyl dehydrogenase: lpdA.

## Cysteine biosynthesis, serine => cysteine (module M00021, complete in this genome)
1. L-Serine => O-Acetyl-L-serine. L-Serine + Acetyl-CoA <=> O-Acetyl-L-serine + CoA (R00586, EC 2.3.1.30). Catalysed by serine O-acetyltransferase: cysE (EGCR1_13205).
2. O-Acetyl-L-serine + Hydrogen sulfide => L-Cysteine. O-Acetyl-L-serine + Hydrogen sulfide <=> L-Cysteine + Acetate (R00897, EC 2.5.1.47). Catalysed by cysteine synthase: cysK (EGCR1_06020), EGCR1_11660.

## Phosphate acetyltransferase-acetate kinase pathway, acetyl-CoA => acetate (module M00579, complete in this genome)
1. Acetyl-CoA <=> Acetyl phosphate. Acetyl-CoA + Orthophosphate <=> CoA + Acetyl phosphate (R00230, EC 2.3.1.8). Catalysed by phosphate acetyltransferase: pta (EGCR1_02985); putative phosphotransacetylase: EGCR1_04795.
2. Acetyl phosphate <=> Acetate. ATP + Acetate <=> ADP + Acetyl phosphate (R00315, EC 2.7.2.1). Catalysed by acetate kinase: EGCR1_02480.

## Semi-phosphorylative Entner-Doudoroff pathway, gluconate => glycerate-3P (module M00308, partly present)
1. D-Gluconic acid => 2-Dehydro-3-deoxy-D-gluconate. Reaction R01538. No gene is listed for this step.
2. 2-Dehydro-3-deoxy-D-gluconate => 2-Dehydro-3-deoxy-6-phospho-D-gluconate. ATP + 2-Dehydro-3-deoxy-D-gluconate <=> ADP + 2-Dehydro-3-deoxy-6-phospho-D-gluconate (R01541, EC 2.7.1.45). Catalysed by 2-dehydro-3-deoxygluconokinase: EGCR1_06795, EGCR1_07050, EGCR1_09360.
3. 2-Dehydro-3-deoxy-6-phospho-D-gluconate <=> D-Glyceraldehyde 3-phosphate + Pyruvate (R05605, EC 4.1.2.14). Catalysed by 2-dehydro-3-deoxyphosphogluconate aldolase / (4S)-4-hydroxy-2-oxoglutarate aldolase: eda (EGCR1_03295), eda (EGCR1_06780), eda (EGCR1_09365), eda (EGCR1_09890), eda (EGCR1_15045).
4. D-Glyceraldehyde 3-phosphate <=> 3-Phospho-D-glyceroyl phosphate. Reaction R01061 (gap), as in step 6 of module M00001.
5. 3-Phospho-D-glyceroyl phosphate <=> 3-Phospho-D-glycerate. Reaction R01512 (EGCR1_03630), as in step 7 of module M00001.

## Serine biosynthesis, glycerate-3P => serine (module M00020, partly present)
1. 3-Phospho-D-glycerate => 3-Phosphonooxypyruvate. 3-Phospho-D-glycerate + NAD+ <=> 3-Phosphonooxypyruvate + NADH + H+ (R01513, EC 1.1.1.95). Catalysed by D-3-phosphoglycerate dehydrogenase / 2-oxoglutarate reductase: EGCR1_12795, EGCR1_13855, EGCR1_14390.
2. 3-Phosphonooxypyruvate => O-Phospho-L-serine. O-Phospho-L-serine + 2-Oxoglutarate <=> 3-Phosphonooxypyruvate + L-Glutamate (R04173, EC 2.6.1.52). Catalysed by phosphoserine aminotransferase: EGCR1_14385.
3. O-Phospho-L-serine => L-Serine. Reaction R00582. No gene is listed for this step.

## Further reactions
  Acetyl-CoA => Malonyl-CoA. ATP + Acetyl-CoA + HCO3- <=> ADP + Orthophosphate + Malonyl-CoA (R00742, EC 6.4.1.2). Catalysed by acetyl-CoA carboxylase, biotin carboxylase subunit: EGCR1_07825; acetyl-CoA carboxylase carboxyl transferase subunit alpha: EGCR1_07815; acetyl-CoA carboxylase carboxyl transferase subunit beta: EGCR1_07820; acetyl-CoA carboxylase biotin carboxyl carrier protein: accB (EGCR1_07835).
  Fumarate <=> (S)-Malate. (S)-Malate <=> Fumarate + H2O (R01082, EC 4.2.1.2). Catalysed by fumarate hydratase, class II: fumC (EGCR1_10475).
  Succinyl-CoA => Succinate semialdehyde. Succinyl-CoA + NADPH + H+ <=> Succinate semialdehyde + NADP+ + CoA (R09280, EC 1.2.1.76). Catalysed by succinate-semialdehyde dehydrogenase: EGCR1_14565.
  Acetoacetyl-CoA <=> Acetyl-CoA. 2 Acetyl-CoA <=> CoA + Acetoacetyl-CoA (R00238, EC 2.3.1.9). Catalysed by acetyl-CoA C-acetyltransferase: EGCR1_13025.
  (R)-3-Hydroxybutanoyl-CoA <=> Crotonoyl-CoA. (R)-3-Hydroxybutanoyl-CoA <=> Crotonoyl-CoA + H2O (R03027, EC 4.2.1.55). Catalysed by 3-hydroxybutyryl-CoA dehydratase: EGCR1_06095.
  D-Erythrose 4-phosphate + Glycerone phosphate => Sedoheptulose 1,7-bisphosphate. Sedoheptulose 1,7-bisphosphate <=> Glycerone phosphate + D-Erythrose 4-phosphate (R01829, EC 4.1.2.13). Catalysed by fructose-bisphosphate aldolase, class II: EGCR1_00575, EGCR1_03185, EGCR1_03660, EGCR1_11265, EGCR1_11335, EGCR1_11340, EGCR1_15415, EGCR1_15895.
  Pyruvate => Phosphoenolpyruvate. ATP + Pyruvate + Orthophosphate <=> AMP + Phosphoenolpyruvate + Diphosphate (R00206, EC 2.7.9.1). Catalysed by pyruvate, orthophosphate dikinase: EGCR1_16355.
  Pyruvate => Oxaloacetate. ATP + Pyruvate + HCO3- <=> ADP + Orthophosphate + Oxaloacetate (R00344, EC 6.4.1.1). Catalysed by pyruvate carboxylase: EGCR1_05835.
  Glycine => L-Serine. 5,10-Methylenetetrahydrofolate + Glycine + H2O <=> Tetrahydrofolate + L-Serine (R00945, EC 2.1.2.1). Catalysed by glycine hydroxymethyltransferase: EGCR1_08615.
  Hydroxypyruvate => D-Glycerate. D-Glycerate + NAD+ <=> Hydroxypyruvate + NADH + H+ (R01388, EC 1.1.1.29). Catalysed by glycerate dehydrogenase: EGCR1_02510, EGCR1_17900.
  Glycine => Ammonia. Glycine + Tetrahydrofolate + NAD+ <=> 5,10-Methylenetetrahydrofolate + Ammonia + CO2 + NADH + H+ (R01221, EC 1.4.1.27). Catalysed by dihydrolipoyl dehydrogenase: lpdA; glycine cleavage system H protein: EGCR1_08580.
  (S)-Malate <=> Pyruvate. (S)-Malate + NAD+ <=> Pyruvate + CO2 + NADH + H+ (R00214, EC 1.1.1.38). Catalysed by malate dehydrogenase (oxaloacetate-decarboxylating): EGCR1_10470, EGCR1_18305.
  Formate + Tetrahydrofolate => 10-Formyltetrahydrofolate. Tetrahydrofolate + Formate + ATP <=> ADP + Orthophosphate + 10-Formyltetrahydrofolate (R00943, EC 6.3.4.3). Catalysed by formate--tetrahydrofolate ligase: EGCR1_05375.
  10-Formyltetrahydrofolate => 5,10-Methenyltetrahydrofolate. 5,10-Methenyltetrahydrofolate + H2O <=> 10-Formyltetrahydrofolate + H+ (R01655, EC 3.5.4.9). Catalysed by methylenetetrahydrofolate dehydrogenase (NADP+) / methenyltetrahydrofolate cyclohydrolase: EGCR1_08360.
  5,10-Methenyltetrahydrofolate => 5,10-Methylenetetrahydrofolate. 5,10-Methylenetetrahydrofolate + NADP+ <=> 5,10-Methenyltetrahydrofolate + NADPH (R01220, EC 1.5.1.5). Catalysed by methylenetetrahydrofolate dehydrogenase (NADP+) / methenyltetrahydrofolate cyclohydrolase: EGCR1_08360.
  Oxaloacetate => Phosphoenolpyruvate. ATP + Oxaloacetate <=> ADP + Phosphoenolpyruvate + CO2 (R00341, EC 4.1.1.49). Catalysed by phosphoenolpyruvate carboxykinase (ATP): EGCR1_05475.
  Dihydrolipoylprotein => Lipoylprotein. Dihydrolipoylprotein + NAD+ <=> Lipoylprotein + NADH + H+ (R03815, EC 1.8.1.4). Catalysed by dihydrolipoyl dehydrogenase: lpdA.
  D-Ribose 5-phosphate <=> 5-Phospho-alpha-D-ribose 1-diphosphate. ATP + D-Ribose 5-phosphate <=> AMP + 5-Phospho-alpha-D-ribose 1-diphosphate (R01049, EC 2.7.6.1). Catalysed by ribose-phosphate pyrophosphokinase: EGCR1_02205, EGCR1_13325.
  (Z)-But-2-ene-1,2,3-tricarboxylate <=> (2S,3R)-3-Hydroxybutane-1,2,3-tricarboxylate. (2S,3R)-3-Hydroxybutane-1,2,3-tricarboxylate <=> (Z)-But-2-ene-1,2,3-tricarboxylate + H2O (R04425, EC 4.2.1.99). Catalysed by aconitate hydratase A / 2-methylisocitrate dehydratase: acnA.
  2-Oxoglutarate => Succinyl-CoA. 2-Oxoglutarate + CoA + NAD+ <=> Succinyl-CoA + CO2 + NADH + H+ (R08549, EC 1.2.1.105). Catalysed by dihydrolipoyl dehydrogenase: lpdA.
  alpha-D-Glucose 6-phosphate <=> beta-D-Fructose 6-phosphate (R02740, EC 5.3.1.9). Catalysed by glucose-6-phosphate isomerase: EGCR1_06620; glucose-6-phosphate isomerase, archaeal: EGCR1_09900, EGCR1_09915.
  L-Serine => Ammonia + Pyruvate. L-Serine <=> Pyruvate + Ammonia (R00220, EC 4.3.1.17, 4.3.1.19). Catalysed by L-serine dehydratase: EGCR1_00810, sdaAA (EGCR1_02750), sdaAB (EGCR1_02755); threonine dehydratase: EGCR1_06005, EGCR1_06365.
  Ammonia => Carbamoyl phosphate. ATP + Ammonia + HCO3- <=> ADP + Carbamoyl phosphate + H2O (R00150, EC 2.7.2.2). Catalysed by carbamate kinase: arcC (EGCR1_00445), arcC (EGCR1_16250), arcC (EGCR1_17840).
  D-Gluconic acid => 6-Phospho-D-gluconate. ATP + D-Gluconic acid <=> ADP + 6-Phospho-D-gluconate (R01737, EC 2.7.1.12). Catalysed by gluconokinase: EGCR1_03700.

## Modules complete in this genome
  Cysteine biosynthesis, serine => cysteine (M00021)
  Formaldehyde assimilation, ribulose monophosphate pathway (M00345)
  Citrate cycle, first carbon oxidation, oxaloacetate => 2-oxoglutarate (M00010)
  Glycolysis, core module involving three-carbon compounds (M00002)
  Pentose phosphate pathway (Pentose phosphate cycle) (M00004)
  PRPP biosynthesis, ribose-5P => PRPP (M00005)
  Pentose phosphate pathway, oxidative phase, glucose-6P => ribulose-5P (M00006)
  Glycolysis (Embden-Meyerhof pathway), glucose => pyruvate (M00001)
  Pentose phosphate pathway, non-oxidative phase, fructose-6P => ribose-5P (M00007)
  Phosphate acetyltransferase-acetate kinase pathway, acetyl-CoA => acetate (M00579)
  Pentose phosphate pathway, archaea, fructose-6P => ribose-5P (M00580)
  Pyruvate oxidation, pyruvate => acetyl-CoA (M00307)
